# Glycine, serine and threonine metabolism - Alteromonas mediterranea U4
KEGG pathway amal00260
Organism: Alteromonas mediterranea U4 (Prokaryotes > Bacteria > other Gammaproteobacteria > Alteromonas)
The steps and any description are KEGG's general ones. This genome's genes are matched to them by orthology.
Class: Metabolism > Amino acid metabolism

Threonine biosynthesis, aspartate => homoserine => threonine (module M00018, complete in this genome)
1. L-Aspartate => 4-Phospho-L-aspartate. ATP + L-Aspartate <=> ADP + 4-Phospho-L-aspartate (R00480, EC 2.7.2.4). Catalysed by aspartate kinase: I607_03560; bifunctional aspartokinase / homoserine dehydrogenase 1: thrA (I607_14720).
2. 4-Phospho-L-aspartate => L-Aspartate 4-semialdehyde. L-Aspartate 4-semialdehyde + Orthophosphate + NADP+ <=> 4-Phospho-L-aspartate + NADPH + H+ (R02291, EC 1.2.1.11). Catalysed by aspartate-semialdehyde dehydrogenase: I607_06260, I607_11940.
3. L-Aspartate 4-semialdehyde <=> L-Homoserine. L-Homoserine + NAD+ <=> L-Aspartate 4-semialdehyde + NADH + H+ (R01773, EC 1.1.1.3). Catalysed by bifunctional aspartokinase / homoserine dehydrogenase 1: thrA. Alternatively: L-Homoserine + NADP+ <=> L-Aspartate 4-semialdehyde + NADPH + H+ (R01775, EC 1.1.1.3). Catalysed by bifunctional aspartokinase / homoserine dehydrogenase 1: thrA.
4. L-Homoserine => O-Phospho-L-homoserine. ATP + L-Homoserine <=> ADP + O-Phospho-L-homoserine (R01771, EC 2.7.1.39). Catalysed by homoserine kinase: I607_14715.
5. O-Phospho-L-homoserine => L-Threonine. O-Phospho-L-homoserine + H2O <=> L-Threonine + Orthophosphate (R01466, EC 4.2.3.1). Catalysed by threonine synthase: I607_14710.

Serine biosynthesis, glycerate-3P => serine (module M00020, complete in this genome)
1. 3-Phospho-D-glycerate <=> 3-Phosphonooxypyruvate. 3-Phospho-D-glycerate + NAD+ <=> 3-Phosphonooxypyruvate + NADH + H+ (R01513, EC 1.1.1.95). Catalysed by D-3-phosphoglycerate dehydrogenase / 2-oxoglutarate reductase: I607_14230.
2. 3-Phosphonooxypyruvate <=> O-Phospho-L-serine. O-Phospho-L-serine + 2-Oxoglutarate <=> 3-Phosphonooxypyruvate + L-Glutamate (R04173, EC 2.6.1.52). Catalysed by phosphoserine aminotransferase: I607_10480.
3. O-Phospho-L-serine => L-Serine. O-Phospho-L-serine + H2O <=> L-Serine + Orthophosphate (R00582, EC 3.1.3.3). Catalysed by phosphoserine phosphatase: I607_12620.

Betaine biosynthesis, choline => betaine (module M00555, complete in this genome)
1. Choline => Betaine aldehyde. Choline + Acceptor <=> Betaine aldehyde + Reduced acceptor (R01025, EC 1.1.99.1). Catalysed by choline dehydrogenase: I607_13560.
2. Betaine aldehyde => Betaine. Betaine aldehyde + NAD+ + H2O <=> Betaine + NADH + 2 H+ (R02565, EC 1.2.1.8). Catalysed by betaine-aldehyde dehydrogenase: I607_13555. Alternatively: Betaine aldehyde + NADP+ + H2O <=> Betaine + NADPH + 2 H+ (R02566, EC 1.2.1.8). Catalysed by betaine-aldehyde dehydrogenase: I607_13555.

Glycine cleavage system (module M00621, complete in this genome)
1. Glycine + Lipoylprotein <=> [Protein]-S8-aminomethyldihydrolipoyllysine + CO2 (R03425, EC 1.4.4.2). Catalysed by glycine cleavage system P protein (glycine dehydrogenase): I607_14130.
2. [Protein]-S8-aminomethyldihydrolipoyllysine + Tetrahydrofolate <=> Dihydrolipoylprotein + 5,10-Methylenetetrahydrofolate + Ammonia (R04125, EC 2.1.2.10). Catalysed by glycine cleavage system T protein (aminomethyltransferase): gcvT (I607_14140).
3. Dihydrolipoylprotein => Lipoylprotein. Dihydrolipoylprotein + NAD+ <=> Lipoylprotein + NADH + H+ (R03815, EC 1.8.1.4). Catalysed by dihydrolipoyl dehydrogenase: I607_09870, I607_14280.
4. From the substrate of step 2: Glycine + Tetrahydrofolate => Ammonia + 5,10-Methylenetetrahydrofolate. Glycine + Tetrahydrofolate + NAD+ <=> 5,10-Methylenetetrahydrofolate + Ammonia + CO2 + NADH + H+ (R01221, EC 1.4.1.27). Catalysed by glycine cleavage system P protein (glycine dehydrogenase): I607_14130; dihydrolipoyl dehydrogenase: I607_09870, I607_14280; glycine cleavage system T protein (aminomethyltransferase): gcvT; glycine cleavage system H protein: I607_14135.

Further reactions
Glycine <=> L-Serine. 5,10-Methylenetetrahydrofolate + Glycine + H2O <=> Tetrahydrofolate + L-Serine (R00945, EC 2.1.2.1). Catalysed by glycine hydroxymethyltransferase: glyA (I607_12590).
L-Serine => Pyruvate. L-Serine <=> Pyruvate + Ammonia (R00220, EC 4.3.1.17, 4.3.1.19). Catalysed by L-serine dehydratase: I607_09595; threonine dehydratase: I607_16225, I607_18795.
Glycine <=> L-2-Amino-3-oxobutanoic acid. Acetyl-CoA + Glycine <=> CoA + L-2-Amino-3-oxobutanoic acid (R00371, EC 2.3.1.29). Catalysed by glycine C-acetyltransferase: I607_00300.
Glycine <=> Glyoxylate. Glycine + 2-Oxoglutarate <=> Glyoxylate + L-Glutamate (R00372, EC 2.6.1.44). Catalysed by alanine-glyoxylate transaminase / serine-glyoxylate transaminase / serine-pyruvate transaminase: I607_09665.
L-Threonine => 2-Oxobutanoate. L-Threonine <=> 2-Oxobutanoate + Ammonia (R00996, EC 4.3.1.19). Catalysed by threonine dehydratase: I607_16225, I607_18795.
L-Threonine => L-2-Amino-3-oxobutanoic acid. L-Threonine + NAD+ <=> L-2-Amino-3-oxobutanoic acid + NADH + H+ (R01465, EC 1.1.1.103). Catalysed by threonine 3-dehydrogenase: tdh (I607_00305).
L-Serine <=> Hydroxypyruvate. L-Serine + Pyruvate <=> Hydroxypyruvate + L-Alanine (R00585, EC 2.6.1.51). Catalysed by alanine-glyoxylate transaminase / serine-glyoxylate transaminase / serine-pyruvate transaminase: I607_09665.
L-Serine <=> Glycine. L-Serine + Glyoxylate <=> Hydroxypyruvate + Glycine (R00588, EC 2.6.1.45). Catalysed by alanine-glyoxylate transaminase / serine-glyoxylate transaminase / serine-pyruvate transaminase: I607_09665.
L-Serine <=> D-Serine (R00589, EC 5.1.1.10). Catalysed by amino-acid racemase: I607_18705.
L-Serine => L-Tryptophan. L-Serine + Indoleglycerol phosphate <=> L-Tryptophan + D-Glyceraldehyde 3-phosphate + H2O (R02722, EC 4.2.1.20). Catalysed by tryptophan synthase alpha chain: I607_06580; tryptophan synthase beta chain: I607_06585.
D-Glycerate <=> Hydroxypyruvate. D-Glycerate + NAD+ <=> Hydroxypyruvate + NADH + H+ (R01388, EC 1.1.1.29). Catalysed by glycerate dehydrogenase: I607_18870.
D-Glycerate => 3-Phospho-D-glycerate. ATP + D-Glycerate <=> ADP + 3-Phospho-D-glycerate (R01514, EC 2.7.1.31). Catalysed by D-glycerate 3-kinase: I607_10640.
D-Glycerate => 2-Phospho-D-glycerate. D-Glycerate + ATP <=> 2-Phospho-D-glycerate + ADP (R08572, EC 2.7.1.165). Catalysed by glycerate 2-kinase: I607_14950.
2-Phospho-D-glycerate <=> 3-Phospho-D-glycerate (R01518, EC 5.4.2.11). Catalysed by 2,3-bisphosphoglycerate-dependent phosphoglycerate mutase: I607_01950.

Modules complete in this genome
Serine biosynthesis, glycerate-3P => serine (M00020)
Threonine biosynthesis, aspartate => homoserine => threonine (M00018)
Betaine biosynthesis, choline => betaine (M00555)
Glycine cleavage system (M00621)
